Synthesis and degradation of ketone bodies in Bradyrhizobium sp. Leaf396
Subsystem of Bradyrhizobium_sp__Leaf396_SEED_model (roschlec/phdproject), a genome-scale metabolic model of Bradyrhizobium sp. Leaf396. It holds 3 reactions and 9 genes.
The model file names no subsystems; reactions are grouped by the subsystem or pathway that their identifiers have in BiGG, VMH, KEGG or MetaCyc, so a group may be only a fragment of its pathway.

- NAD + (R)-3-Hydroxybutanoate <=> NADH + H+ + Acetoacetate in the cytosol_0. 3 Hydroxybutanoate NAD plus oxidoreductase (EC 1.1.1.30), encoded by fig|1736363.4.peg.1413 or fig|1736363.4.peg.2243 or fig|1736363.4.peg.1476 or fig|1736363.4.peg.3513.
- Succinyl-CoA + Acetoacetate <=> Succinate + Acetoacetyl-CoA in the cytosol_0. succinyl CoA acetoacetate CoA transferase (EC 2.8.3.5), encoded by fig|1736363.4.peg.1922 or fig|1736363.4.peg.1923.
- HMG-CoA <=> Acetyl-CoA + Acetoacetate in the cytosol_0. S 3 hydroxy 3 methylglutaryl CoA acetoacetate lyase acetyl CoA forming (EC 4.1.3.4), encoded by fig|1736363.4.peg.2812 or fig|1736363.4.peg.7449 or fig|1736363.4.peg.397.

Genes: fig|1736363.4.peg.1922, fig|1736363.4.peg.1923, fig|1736363.4.peg.1413, fig|1736363.4.peg.2243, fig|1736363.4.peg.1476, fig|1736363.4.peg.3513, fig|1736363.4.peg.2812, fig|1736363.4.peg.7449, fig|1736363.4.peg.397